One subsystem of 1648923.37 (emmamglass/ProbioticsAndWomensHealth), a genome-scale metabolic model of Bacillus paralicheniformis: 13 reactions and 20 genes.
The model file names no subsystems; reactions are grouped by the subsystem or pathway that their identifiers have in BiGG, VMH, KEGG or MetaCyc, so a group may be only a fragment of its pathway.
Gene identifiers with a prefix, such as blh:BaLi_c18630, appear to be sequence matches in KEGG and can belong to other species.

1. Succinate Thiokinase, EC 6.2.1.5
   ATP + CoA + Succinate <=> ADP + Phosphate + Succinyl-CoA  (cytosol)
   Genes: blh:BaLi_c18630 or blh:BaLi_c18620 or bxy:BXY_06130

2. 2-oxoacid dehydrogenase family protein, EC 2.3.1.61
   Dihydrolipoamide-E + Succinyl-CoA <=> S-Succinyldihydrolipoamide-E + CoA  (cytosol)
   Genes: blh:BaLi_c23440

3. 2-oxoglutarate dehydrogenase E1 component, putative / oxoglutarate decarboxylase, putative / alpha-ketoglutaric dehydrogenase, putative, EC 1.2.4.2
   3-Carboxy-1-hydroxypropyl-ThPP + Enzyme N6-(lipoyl)lysine <=> TPP + S-Succinyldihydrolipoamide-E  (cytosol)
   Genes: blh:BaLi_c23450

4. 2-Oxoglutarate Dehydrogenase E1 Component, Putative / Oxoglutarate Decarboxylase, Putative / Alpha-Ketoglutaric Dehydrogenase, Putative, EC 1.2.4.2
   2-Oxoglutarate + TPP + H+ => 3-Carboxy-1-hydroxypropyl-ThPP + CO2  (cytosol)
   Genes: blh:BaLi_c23450

5. Fumarate Hydratase, EC 4.2.1.2
   L-Malate <=> H2O + Fumarate  (cytosol)
   Genes: bli:BL00732

6. Complex_II, EC 1.3.5.1
   Q + Succinate <=> QH2 + Fumarate  (cytosol)
   Genes: salv:SALWKB2_0870 or blh:BaLi_c30740 or caba:SBC2_75270 or blh:BaLi_c30750 or blh:BaLi_c30760 or fes:HER31_12400

7. Malate Dehydrogenase (Nad), EC 1.1.1.299, 1.1.1.37
   NAD + L-Malate <=> NADH + Oxaloacetate + H+  (cytosol)
   Genes: blh:BaLi_c31410

8. Citrate Synthase, EC 2.3.3.1, 2.3.3.16, 2.3.3.3
   H2O + Acetyl-CoA + Oxaloacetate => CoA + H+ + Citrate  (cytosol)
   Genes: blh:BaLi_c11150 or blh:BaLi_c31430 or blh:BaLi_c41030

9. Aconitate Hydratase, EC 4.2.1.3, 4.2.1.4
   Citrate <=> H2O + cis-Aconitate  (cytosol)
   Genes: blh:BaLi_c21130 or hyf:DTO96_101282

10. Aconitate Hydratase, Cytoplasmic, Putative / Citrate Hydro-Lyase/Aconitase, Putative, EC 4.2.1.3
   cis-Aconitate + H2O <=> Isocitrate  (cytosol)
   Genes: blh:BaLi_c21130 or hyf:DTO96_101282

11. Isocitrate:Nadp+ Oxidoreductase, EC 1.1.1.42
   NADP + Isocitrate <=> NADPH + H+ + Oxalosuccinate  (cytosol)
   Genes: blh:BaLi_c31420

12. IDH (ambiguous), EC 1.1.1.42, 4.1.1.-
   Oxalosuccinate + H+ => CO2 + 2-Oxoglutarate  (cytosol)
   Genes: blh:BaLi_c31420

13. Pyruvic Carboxylase, EC 6.4.1.1
   ATP + Pyruvate + H2CO3 => ADP + Phosphate + Oxaloacetate + H+  (cytosol)
   Genes: blh:BaLi_c17380

Subsystem: Citrate cycle (TCA cycle)